One subsystem of Lactobacillus kunkeei strain Fhon2 (Tjmoutinho/Lactobacillus), a genome-scale metabolic model of Apilactobacillus kunkeei: 10 reactions and 9 genes.
The model file names no subsystems; reactions are grouped by the subsystem or pathway that their identifiers have in BiGG, VMH, KEGG or MetaCyc, so a group may be only a fragment of its pathway.

1. N-Acetyl-L-aspartate amidohydrolase, EC 3.5.1.15
   H2O + N-Acetyl-L-aspartate <=> Acetate + L-Aspartate  (cytosol)
   Genes: 148814_._7_._peg_._451

2. L-aspartate:L-glutamine amido-ligase (AMP-forming), EC 6.3.5.4
   H2O + ATP + L-Aspartate + L-Glutamine => PPi + AMP + L-Glutamate + 2 H+ + L-Asparagine  (cytosol)
   Genes: 148814_._7_._peg_._568

3. L-Glutamate:ammonia ligase (ADP-forming), EC 6.3.1.2
   ATP + NH3 + L-Glutamate => ADP + Phosphate + L-Glutamine + H+  (cytosol)
   Genes: 148814_._7_._peg_._704

4. L-glutamine:D-fructose-6-phosphate isomerase (deaminating), EC 2.6.1.16
   L-Glutamine + D-fructose-6-phosphate => L-Glutamate + D-Glucosamine phosphate  (cytosol)

5. L-Aspartate:2-oxoglutarate aminotransferase, EC 2.6.1.1
   2-Oxoglutarate + L-Aspartate <=> L-Glutamate + Oxaloacetate  (cytosol)
   Genes: 148814_._7_._peg_._1148

6. L-Asparagine amidohydrolase, EC 3.5.1.1, 3.5.1.38
   H2O + L-Asparagine => NH3 + L-Aspartate  (cytosol)
   Genes: 148814_._7_._peg_._1133

7. L-Citrulline:L-aspartate ligase (AMP-forming), EC 6.3.4.5
   ATP + L-Aspartate + Citrulline <=> PPi + AMP + 2 H+ + L-Argininosuccinate  (cytosol)
   Genes: 148814_._7_._peg_._1438

8. 2-(Nomega-L-arginino)succinate arginine-lyase (fumarate-forming), EC 4.3.2.1
   L-Argininosuccinate <=> L-Arginine + Fumarate  (cytosol)
   Genes: 148814_._7_._peg_._1437

9. L-Aspartate ammonia-lyase, EC 3.5.1.38, 4.3.1.1
   L-Aspartate <=> NH3 + Fumarate  (cytosol)
   Genes: 148814_._7_._peg_._48

10. Carbon-dioxide:ammonia ligase (ADP-forming,carbamate-phosphorylating), EC 6.3.4.16, 6.3.4.16-
   H2O + 2 ATP + CO2 + NH3 <=> 2 ADP + Phosphate + 3 H+ + Carbamoylphosphate  (cytosol)
   Genes: 148814_._7_._peg_._292

Genes: 148814_._7_._peg_._568, 148814_._7_._peg_._1437, 148814_._7_._peg_._451, 148814_._7_._peg_._704, 148814_._7_._peg_._292, 148814_._7_._peg_._1148, 148814_._7_._peg_._1438, 148814_._7_._peg_._1133, 148814_._7_._peg_._48

Subsystem: Alanine, aspartate and glutamate metabolism